A KEGG organism pathway
Organism: Staphylococcus pasteuri (Prokaryotes > Bacteria > Bacilli > Staphylococcus)
Derived from the reference map by orthology, which does not show that the pathway is active here.

Reaction sequence 1:
1. Pyruvate => (S)-2-Acetolactate. (S)-2-Acetolactate + CO2 <=> 2 Pyruvate (R00226, EC 2.2.1.6). Catalysed by acetolactate synthase I/II/III large subunit: STP1_0497, STP1_1097; acetolactate synthase I/III small subunit: STP1_0498.
2. (S)-2-Acetolactate <=> 3-Hydroxy-3-methyl-2-oxobutanoic acid (R05071, EC 1.1.1.86). Catalysed by ketol-acid reductoisomerase: STP1_0499.
3. 3-Hydroxy-3-methyl-2-oxobutanoic acid => (R)-2,3-Dihydroxy-3-methylbutanoate. (R)-2,3-Dihydroxy-3-methylbutanoate + NADP+ <=> 3-Hydroxy-3-methyl-2-oxobutanoic acid + NADPH + H+ (R04440, EC 1.1.1.86). Catalysed by ketol-acid reductoisomerase: STP1_0499.
* Alternative to steps 2-3: (S)-2-Acetolactate => (R)-2,3-Dihydroxy-3-methylbutanoate. (R)-2,3-Dihydroxy-3-methylbutanoate + NADP+ <=> (S)-2-Acetolactate + NADPH + H+ (R04439, EC 1.1.1.86). Catalysed by ketol-acid reductoisomerase: STP1_0499.
4. (R)-2,3-Dihydroxy-3-methylbutanoate => 3-Methyl-2-oxobutanoic acid. (R)-2,3-Dihydroxy-3-methylbutanoate <=> 3-Methyl-2-oxobutanoic acid + H2O (R04441, EC 4.2.1.9). Catalysed by dihydroxy-acid dehydratase: STP1_0496.
5. 3-Methyl-2-oxobutanoic acid <=> L-Valine. L-Valine + 2-Oxoglutarate <=> 3-Methyl-2-oxobutanoic acid + L-Glutamate (R01214, EC 2.6.1.42). Catalysed by branched-chain amino acid aminotransferase: STP1_1643.
6. New starting compound: 2-Oxobutanoate => (S)-2-Aceto-2-hydroxybutanoate. Pyruvate + 2-Oxobutanoate <=> (S)-2-Aceto-2-hydroxybutanoate + CO2 (R08648, EC 2.2.1.6). Catalysed by acetolactate synthase I/II/III large subunit: STP1_0497, STP1_1097; acetolactate synthase I/III small subunit: STP1_0498.
7. (S)-2-Aceto-2-hydroxybutanoate <=> (R)-3-Hydroxy-3-methyl-2-oxopentanoate (R05069, EC 1.1.1.86). Catalysed by ketol-acid reductoisomerase: STP1_0499.
8. (R)-3-Hydroxy-3-methyl-2-oxopentanoate => (R)-2,3-Dihydroxy-3-methylpentanoate. (R)-2,3-Dihydroxy-3-methylpentanoate + NADP+ <=> (R)-3-Hydroxy-3-methyl-2-oxopentanoate + NADPH + H+ (R05068, EC 1.1.1.86). Catalysed by ketol-acid reductoisomerase: STP1_0499.
9. (R)-2,3-Dihydroxy-3-methylpentanoate => (S)-3-Methyl-2-oxopentanoic acid. (R)-2,3-Dihydroxy-3-methylpentanoate <=> (S)-3-Methyl-2-oxopentanoic acid + H2O (R05070, EC 4.2.1.9). Catalysed by dihydroxy-acid dehydratase: STP1_0496.
10. (S)-3-Methyl-2-oxopentanoic acid <=> L-Isoleucine. L-Isoleucine + 2-Oxoglutarate <=> (S)-3-Methyl-2-oxopentanoic acid + L-Glutamate (R02199, EC 2.6.1.42). Catalysed by branched-chain amino acid aminotransferase: STP1_1643.

Reaction sequence 2:
1. Oxaloacetate + Acetyl-CoA => Citrate. Citrate + CoA <=> Acetyl-CoA + H2O + Oxaloacetate (R00351, EC 2.3.3.1, 2.3.3.5). Catalysed by citrate synthase: STP1_0255.
2. Citrate => Isocitrate. Citrate <=> cis-Aconitate + H2O (R01325, EC 4.2.1.3). Catalysed by aconitate hydratase: STP1_2380. Then: Isocitrate <=> cis-Aconitate + H2O (R01900, EC 4.2.1.3). Catalysed by aconitate hydratase: STP1_2380. Alternatively: Citrate <=> Isocitrate (R01324, EC 4.2.1.3). Catalysed by aconitate hydratase: STP1_2380.
3. Isocitrate => 2-Oxoglutarate. Isocitrate + NADP+ <=> Oxalosuccinate + NADPH + H+ (R01899, EC 1.1.1.42). Catalysed by isocitrate dehydrogenase: STP1_0254. Then: Oxalosuccinate <=> 2-Oxoglutarate + CO2 (R00268, EC 1.1.1.42). Catalysed by isocitrate dehydrogenase: STP1_0254. Alternatively: Isocitrate + NADP+ <=> 2-Oxoglutarate + CO2 + NADPH + H+ (R00267, EC 1.1.1.42). Catalysed by isocitrate dehydrogenase: STP1_0254.

Reaction sequence 3:
1. L-Glutamate => N-Acetyl-L-glutamate. Acetyl-CoA + L-Glutamate <=> CoA + N-Acetyl-L-glutamate (R00259, EC 2.3.1.1). Catalysed by glutamate N-acetyltransferase / amino-acid N-acetyltransferase: STP1_0106.
2. N-Acetyl-L-glutamate => N-Acetyl-L-glutamate 5-phosphate. ATP + N-Acetyl-L-glutamate <=> ADP + N-Acetyl-L-glutamate 5-phosphate (R02649, EC 2.7.2.8). Catalysed by acetylglutamate kinase: STP1_0105.
3. N-Acetyl-L-glutamate 5-phosphate => N-Acetyl-L-glutamate 5-semialdehyde. N-Acetyl-L-glutamate 5-semialdehyde + Orthophosphate + NADP+ <=> N-Acetyl-L-glutamate 5-phosphate + NADPH + H+ (R03443, EC 1.2.1.38). Catalysed by N-acetyl-gamma-glutamyl-phosphate reductase: STP1_0107.
4. N-Acetyl-L-glutamate 5-semialdehyde => N-Acetylornithine. N-Acetylornithine + 2-Oxoglutarate <=> N-Acetyl-L-glutamate 5-semialdehyde + L-Glutamate (R02283, EC 2.6.1.11). Catalysed by acetylornithine/N-succinyldiaminopimelate aminotransferase: STP1_0104.
5. N-Acetylornithine => L-Ornithine. N-Acetylornithine + L-Glutamate <=> L-Ornithine + N-Acetyl-L-glutamate (R02282, EC 2.3.1.35). Catalysed by glutamate N-acetyltransferase / amino-acid N-acetyltransferase: STP1_0106.

Reaction sequence 4:
1. 3-Methyl-2-oxobutanoic acid + Acetyl-CoA => alpha-Isopropylmalate. alpha-Isopropylmalate + CoA <=> Acetyl-CoA + 3-Methyl-2-oxobutanoic acid + H2O (R01213, EC 2.3.3.13). Catalysed by 2-isopropylmalate synthase: STP1_0500.
2. alpha-Isopropylmalate => (2R,3S)-3-Isopropylmalate. alpha-Isopropylmalate <=> 2-Isopropylmaleate + H2O (R03968, EC 4.2.1.33). Catalysed by 3-isopropylmalate/(R)-2-methylmalate dehydratase large subunit: STP1_0502; 3-isopropylmalate/(R)-2-methylmalate dehydratase small subunit: STP1_0503. Then: (2R,3S)-3-Isopropylmalate <=> 2-Isopropylmaleate + H2O (R04001, EC 4.2.1.33). Catalysed by 3-isopropylmalate/(R)-2-methylmalate dehydratase large subunit: STP1_0502; 3-isopropylmalate/(R)-2-methylmalate dehydratase small subunit: STP1_0503.
3. (2R,3S)-3-Isopropylmalate => 4-Methyl-2-oxopentanoate. (2R,3S)-3-Isopropylmalate + NAD+ <=> (2S)-2-Isopropyl-3-oxosuccinate + NADH + H+ (R04426, EC 1.1.1.85). Catalysed by 3-isopropylmalate dehydrogenase: STP1_0501. Then: 4-Methyl-2-oxopentanoate + CO2 <=> (2S)-2-Isopropyl-3-oxosuccinate (R01652). Non-enzymatic.

Reaction sequence 5 (genes listed for only part of it):
1. Pyruvate => (R)-2-Methylmalate. Reaction R07399. No gene is listed for this step.
2. (R)-2-Methylmalate => 2-Methylmaleate. (R)-2-Methylmalate <=> 2-Methylmaleate + H2O (R03896, EC 4.2.1.35). Catalysed by 3-isopropylmalate/(R)-2-methylmalate dehydratase large subunit: STP1_0502; 3-isopropylmalate/(R)-2-methylmalate dehydratase small subunit: STP1_0503.
3. 2-Methylmaleate => D-erythro-3-Methylmalate. 2-Methylmaleate + H2O <=> D-erythro-3-Methylmalate (R03898, EC 4.2.1.35). Catalysed by 3-isopropylmalate/(R)-2-methylmalate dehydratase large subunit: STP1_0502; 3-isopropylmalate/(R)-2-methylmalate dehydratase small subunit: STP1_0503.
4. D-erythro-3-Methylmalate => 2-Oxobutanoate. 2-Oxobutanoate + CO2 + NADH + H+ <=> D-erythro-3-Methylmalate + NAD+ (R00994, EC 1.1.1.85). Catalysed by 3-isopropylmalate dehydrogenase: STP1_0501.

Further reactions:
* L-Aspartate => 4-Phospho-L-aspartate. ATP + L-Aspartate <=> ADP + 4-Phospho-L-aspartate (R00480, EC 2.7.2.4). Catalysed by aspartate kinase: STP1_2356, STP1_2422.
* 4-Phospho-L-aspartate => L-Aspartate 4-semialdehyde. L-Aspartate 4-semialdehyde + Orthophosphate + NADP+ <=> 4-Phospho-L-aspartate + NADPH + H+ (R02291, EC 1.2.1.11). Catalysed by aspartate-semialdehyde dehydrogenase: STP1_2423.
* 2-Oxoglutarate => Succinyl-CoA. 2 Reduced ferredoxin + Succinyl-CoA + CO2 + 2 H+ <=> 2 Oxidized ferredoxin + 2-Oxoglutarate + CoA (R01197, EC 1.2.7.11, 1.2.7.3). Catalysed by 2-oxoglutarate/2-oxoacid ferredoxin oxidoreductase subunit alpha: STP1_2319; 2-oxoglutarate/2-oxoacid ferredoxin oxidoreductase subunit beta: STP1_2320.
* 2-Oxoglutarate => Succinyl-CoA. 2-Oxoglutarate + CoA + NAD+ <=> Succinyl-CoA + CO2 + NADH + H+ (R08549, EC 1.2.1.105). Catalysed by 2-oxoglutarate dehydrogenase E1 component: STP1_0009; dihydrolipoyl dehydrogenase: STP1_0094, STP1_0978, STP1_2154; 2-oxoglutarate dehydrogenase E2 component (dihydrolipoamide succinyltransferase): STP1_0008.
* 2-Oxoadipate => Glutaryl-CoA. 2-Oxoadipate + CoA + NAD+ <=> Glutaryl-CoA + CO2 + NADH + H+ (R01933, EC 1.2.1.-). Catalysed by dihydrolipoyl dehydrogenase: STP1_0094, STP1_0978, STP1_2154; 2-oxoglutarate dehydrogenase E2 component (dihydrolipoamide succinyltransferase): STP1_0008.
* Pyruvate => Acetyl-CoA. Pyruvate + CoA + NAD+ <=> Acetyl-CoA + CO2 + NADH + H+ (R00209, EC 1.2.1.104). Catalysed by pyruvate dehydrogenase E1 component subunit alpha: STP1_2151; pyruvate dehydrogenase E1 component subunit beta: STP1_2152; dihydrolipoyl dehydrogenase: STP1_0094, STP1_0978, STP1_2154; pyruvate dehydrogenase E2 component (dihydrolipoyllysine-residue acetyltransferase): STP1_0975, STP1_2153.
* Pyruvate => Acetyl-CoA. 2 Reduced ferredoxin + Acetyl-CoA + CO2 + 2 H+ <=> 2 Oxidized ferredoxin + Pyruvate + CoA (R01196, EC 1.2.7.11). Catalysed by 2-oxoglutarate/2-oxoacid ferredoxin oxidoreductase subunit alpha: STP1_2319; 2-oxoglutarate/2-oxoacid ferredoxin oxidoreductase subunit beta: STP1_2320.
* (S)-2-Acetolactate => (R)-Acetoin. (S)-2-Acetolactate <=> (R)-Acetoin + CO2 (R02948, EC 4.1.1.5). Catalysed by acetolactate decarboxylase: STP1_1096.
* 3-Methyl-2-oxobutanoic acid => 2-Methylpropanoyl-CoA. 3-Methyl-2-oxobutanoic acid + CoA + NAD+ <=> 2-Methylpropanoyl-CoA + CO2 + NADH + H+ (R01210, EC 1.2.1.25). Catalysed by 2-oxoisovalerate dehydrogenase E1 component subunit alpha: STP1_0093; 2-oxoisovalerate dehydrogenase E1 component subunit beta: STP1_0092; dihydrolipoyl dehydrogenase: STP1_0094, STP1_0978, STP1_2154; 2-oxoisovalerate dehydrogenase E2 component (dihydrolipoyl transacylase): STP1_0091.
* 2-Oxobutanoate <=> (S)-2-Aminobutanoate. (S)-2-Aminobutanoate + 2-Oxoglutarate <=> 2-Oxobutanoate + L-Glutamate (R10991, EC 2.6.1.42). Catalysed by branched-chain amino acid aminotransferase: STP1_1643.
* (S)-3-Methyl-2-oxopentanoic acid => (S)-2-Methylbutanoyl-CoA. (S)-3-Methyl-2-oxopentanoic acid + CoA + NAD+ <=> (S)-2-Methylbutanoyl-CoA + CO2 + NADH + H+ (R03171, EC 1.2.1.25). Catalysed by 2-oxoisovalerate dehydrogenase E1 component subunit alpha: STP1_0093; 2-oxoisovalerate dehydrogenase E1 component subunit beta: STP1_0092; dihydrolipoyl dehydrogenase: STP1_0094, STP1_0978, STP1_2154; 2-oxoisovalerate dehydrogenase E2 component (dihydrolipoyl transacylase): STP1_0091.
* alpha-Isopropylmalate => (2R,3S)-3-Isopropylmalate. (2R,3S)-3-Isopropylmalate <=> alpha-Isopropylmalate (R10170, EC 4.2.1.33). Catalysed by 3-isopropylmalate/(R)-2-methylmalate dehydratase large subunit: STP1_0502; 3-isopropylmalate/(R)-2-methylmalate dehydratase small subunit: STP1_0503.
* (2R,3S)-3-Isopropylmalate => 4-Methyl-2-oxopentanoate. (2R,3S)-3-Isopropylmalate + NAD+ <=> 4-Methyl-2-oxopentanoate + CO2 + NADH + H+ (R10052, EC 1.1.1.85). Catalysed by 3-isopropylmalate dehydrogenase: STP1_0501.
* 4-Methyl-2-oxopentanoate <=> L-Leucine. L-Leucine + 2-Oxoglutarate <=> 4-Methyl-2-oxopentanoate + L-Glutamate (R01090, EC 2.6.1.42). Catalysed by branched-chain amino acid aminotransferase: STP1_1643.
* 4-Methyl-2-oxopentanoate => 3-Methylbutanoyl-CoA. 4-Methyl-2-oxopentanoate + CoA + NAD+ <=> 3-Methylbutanoyl-CoA + CO2 + NADH + H+ (R01651, EC 1.2.1.25). Catalysed by 2-oxoisovalerate dehydrogenase E1 component subunit alpha: STP1_0093; 2-oxoisovalerate dehydrogenase E1 component subunit beta: STP1_0092; dihydrolipoyl dehydrogenase: STP1_0094, STP1_0978, STP1_2154; 2-oxoisovalerate dehydrogenase E2 component (dihydrolipoyl transacylase): STP1_0091.
* 2-(2'-Methylthio)ethylmalic acid <=> 3-(2'-Methylthio)ethylmalic acid (R08620, EC 4.2.1.170). Catalysed by 3-isopropylmalate/(R)-2-methylmalate dehydratase large subunit: STP1_0502.
* Links 2-Oxo-5-methylthiopentanoic acid and Homomethionine. 2-Oxo-5-methylthiopentanoic acid + L-Amino acid <=> Homomethionine + 2-Oxo acid (R08622, EC 2.6.1.-). Catalysed by branched-chain amino acid aminotransferase: STP1_1643.
* 2-(3'-Methylthio)propylmalic acid <=> 3-(3'-Methylthio)propylmalic acid (R08624, EC 4.2.1.170). Catalysed by 3-isopropylmalate/(R)-2-methylmalate dehydratase large subunit: STP1_0502.
* Links 2-Oxo-6-methylthiohexanoic acid and Dihomomethionine. 2-Oxo-6-methylthiohexanoic acid + L-Amino acid <=> Dihomomethionine + 2-Oxo acid (R08626, EC 2.6.1.-). Catalysed by branched-chain amino acid aminotransferase: STP1_1643.
* 2-(4'-Methylthio)butylmalic acid <=> 3-(4'-Methylthio)butylmalic acid (R08628, EC 4.2.1.170). Catalysed by 3-isopropylmalate/(R)-2-methylmalate dehydratase large subunit: STP1_0502.
* 2-(5'-Methylthio)pentylmalic acid <=> 3-(5'-Methylthio)pentylmalic acid (R08634, EC 4.2.1.170). Catalysed by 3-isopropylmalate/(R)-2-methylmalate dehydratase large subunit: STP1_0502.
* 2-(6'-Methylthio)hexylmalic acid <=> 3-(6'-Methylthio)hexylmalic acid (R08641, EC 4.2.1.170). Catalysed by 3-isopropylmalate/(R)-2-methylmalate dehydratase large subunit: STP1_0502.
* 2-(7'-Methylthio)heptylmalic acid <=> 3-(7'-Methylthio)heptylmalic acid (R08645, EC 4.2.1.170). Catalysed by 3-isopropylmalate/(R)-2-methylmalate dehydratase large subunit: STP1_0502.

The pathway described above: 2-Oxocarboxylic acid metabolism - Staphylococcus pasteuri
KEGG pathway spas01210
Class: Pathway map

2-Oxocarboxylic acids, also called 2-oxo acids and alpha-keto acids, are the most elementary set of metabolites that includes pyruvate (2-oxopropanoate), 2-oxobutanoate, oxaloacetate (2-oxosuccinate) and 2-oxoglutarate. This diagram illustrates the architecture of chain extension and modification reaction modules for 2-oxocarboxylic acids. The chain extension module RM001 is a tricarboxylic pathway where acetyl-CoA derived carbon is used to extend the chain length by one. The chain modification modules RM002 (including RM032) and RM033, together with a reductive amination step (RC00006 or RC00036), generate basic and branched-chain amino acids, respectively. The modification module RM030 is used in the biosynthesis of glucosinolates, a class of plant secondary metabolites, for conversion to oxime followed by addition of thio-glucose moiety. Furthermore, the chain extension from 2-oxoadipate to 2-oxosuberate is followed by coenzyme B biosynthesis in methonogenic archaea.

Modules complete in this genome:
* Valine/isoleucine biosynthesis, pyruvate => valine / 2-oxobutanoate => isoleucine (M00019)
* Ornithine biosynthesis, glutamate => ornithine (M00028)
* Citrate cycle, first carbon oxidation, oxaloacetate => 2-oxoglutarate (M00010)
* Citrate cycle, second carbon oxidation, 2-oxoglutarate => oxaloacetate (M00011)
* Leucine biosynthesis, 2-oxoisovalerate => 2-oxoisocaproate (M00432)
* Pyruvate oxidation, pyruvate => acetyl-CoA (M00307)

Related pathways:
* Citrate cycle (TCA cycle); Arginine biosynthesis; Alanine, aspartate and glutamate metabolism; Glycine, serine and threonine metabolism; Cysteine and methionine metabolism; Valine, leucine and isoleucine biosynthesis; Lysine biosynthesis; Lysine degradation; Pyruvate metabolism; Propanoate metabolism; Methane metabolism
